Cardiolipin Biosynthesis CL(12:0/a-13:0/i-16:0/i-18:0) (SMP0618882)

Organism: Rattus norvegicus
Category: Metabolite Pathway / Metabolic
Propagated by homology from SMP0192008

Summary
Cardiolipin (CL) is an important component of the inner mitochondrial membrane where it constitutes about 20% of the total lipid composition. It is essential for the optimal function of numerous enzymes that are involved in mitochondrial energy metabolism (Wikipedia). Cardiolipin biosynthesis occurs mainly in the mitochondria, but there also exists an alternative synthesis route for CDP-diacylglycerol that takes place in the endoplasmic reticulum. This second route may supplement this pathway. All membrane-localized enzymes are coloured dark green in the image. First, dihydroxyacetone phosphate (or glycerone phosphate) from glycolysis is used by the cytosolic enzyme glycerol-3-phosphate dehydrogenase [NAD(+)] to synthesize sn-glycerol 3-phosphate. Second, the mitochondrial outer membrane enzyme glycerol-3-phosphate acyltransferase esterifies an acyl-group to the sn-1 position of sn-glycerol 3-phosphate to form 1-acyl-sn-glycerol 3-phosphate (lysophosphatidic acid or LPA). Third, the enzyme 1-acyl-sn-glycerol-3-phosphate acyltransferase converts LPA into phosphatidic acid (PA or 1,2-diacyl-sn-glycerol 3-phosphate) by esterifying an acyl-group to the sn-2 position of the glycerol backbone. PA is then transferred to the inner mitochondrial membrane to continue cardiolipin synthesis. Fourth, magnesium-dependent phosphatidate cytidylyltransferase catalyzes the conversion of PA into CDP-diacylglycerol. Fifth, CDP-diacylglycerol--glycerol-3-phosphate 3-phosphatidyltransferase synthesizes phosphatidylglycerophosphate (PGP). Sixth, phosphatidylglycerophosphatase and protein-tyrosine phosphatase dephosphorylates PGP to form phosphatidylglycerol (PG). Last, cardiolipin synthase catalyzes the synthesis of cardiolipin by transferring a phosphatidyl group from a second CDP-diacylglycerol to PG. It requires a divalent metal cation cofactor.

References
PMID 15057822, PMID 22673903, PMID 15489334, PMID 15632090